Flavonoid, isoflavonoid, and polyphenol metabolism in Escherichia coli KTE158
Subsystem of AGORA2 Escherichia coli KTE158, a genome-scale metabolic model of Escherichia coli KTE158, version 2.01. It holds 23 reactions and 21 genes.

- S-Adenosyl-L-methionine + zymosterol <-> S-Adenosyl-L-homocysteine + Fecosterol + proton in the cytosol. S-Adenosyl-L-methionine:zymosterol C-methyltransferase, encoded by WP_000816232.1 or A31C_RS05330.
- S-Adenosyl-L-methionine + Cycloartenol <-> 24-Methylenecycloartanol + S-Adenosyl-L-homocysteine + proton in the cytosol. S-Adenosyl-L-methionine: Cycloartenol Methyltransferase, encoded by WP_000816232.1 or A31C_RS05330.
- Protein N6,N6-dimethyl-L-lysine + S-Adenosyl-L-methionine <-> Protein N6,N6,N6-trimethyl-L-lysine + S-Adenosyl-L-homocysteine in the cytosol. S-Adenosyl-L-methionine:cytochrome-c-L-lysine N6-methyltransferase, encoded by A31C_RS08125.
- S-Adenosyl-L-methionine + Calmodulin L-lysine <-> S-Adenosyl-L-homocysteine + Calmodulin N6-methyl-L-lysine + proton in the cytosol. S-Adenosyl-L-methionine:calmodulin-L-lysine N6-methyltransferase, encoded by A31C_RS08125.
- 16-Methoxy-2,3-dihydro-3-hydroxytabersonine + S-Adenosyl-L-methionine <-> S-Adenosyl-L-homocysteine + Deacetoxyvindoline + proton in the cytosol. S-adenosyl-L-methionine:16-methoxy-2,3-dihydro-3-hydroxytabersonine N-methyltransferase, encoded by WP_000805471.1 or A31C_RS19245.
- S-Adenosyl-L-methionine + Apigenin <-> Acacetin + S-Adenosyl-L-homocysteine + proton in the cytosol. S-Adenosyl-L-methionine:5,7,4-trihydroxyflavone 4-O-methyltransferase, encoded by WP_000098886.1 or A31C_RS11100.
- Caffeoyl-CoA + Pelargonidin 3,5-di-beta-D-glucoside <-> Coenzyme A + proton + Pelargonidin 3-glucoside 5-caffeoylglucoside in the cytosol. hydroxycinnamoyl-CoA:anthocyanidin 3,5-diglucoside 5-O-glucoside-6-O-hydroxycinnamoyltransferase, encoded by A31C_RS00555.
- Caffeoyl-CoA + Delphinidin 3,5-diglucoside <-> Coenzyme A + Delphinidin 3-glucoside 5-caffoyl-glucoside + proton in the cytosol. hydroxycinnamoyl-CoA:anthocyanidin 3,5-diglucoside 5-O-glucoside-6-O-hydroxycinnamoyltransferase, encoded by A31C_RS00555.
- 4-coumaroyl-CoA(4-) + Pelargonidin 3,5-di-beta-D-glucoside <-> Pelargonidin 3-O-beta-D-glucoside 5-O-(6-coumaroyl-beta-D-glucoside) + Coenzyme A in the cytosol. hydroxycinnamoyl-CoA:anthocyanidin 3,5-diglucoside 5-O-glucoside-6-O-hydroxycinnamoyltransferase, encoded by A31C_RS00555.
- 4-coumaroyl-CoA(4-) + Delphinidin 3,5-diglucoside <-> Delphinidin 3-O-beta-D-glucoside 5-O-(6-coumaroyl-beta-D-glucoside) + Coenzyme A in the cytosol. hydroxycinnamoyl-CoA:anthocyanidin 3,5-diglucoside 5-O-glucoside-6-O-hydroxycinnamoyltransferase, encoded by A31C_RS00555.
- Caffeoyl-CoA + Cyanin <-> Cyanidin 3-glucoside 5-caffeoylglucoside + Coenzyme A + proton in the cytosol. hydroxycinnamoyl-CoA:anthocyanidin 3,5-diglucoside 5-O-glucoside-6-O-hydroxycinnamoyltransferase, encoded by A31C_RS00555.
- 4-coumaroyl-CoA(4-) + Cyanin <-> Cyanidin 3-O-beta-D-glucoside 5-O-(6-coumaroyl-beta-D-glucoside) + Coenzyme A in the cytosol. hydroxycinnamoyl-CoA:anthocyanidin 3,5-diglucoside 5-O-glucoside-6-O-hydroxycinnamoyltransferase, encoded by A31C_RS00555.
- Kievitone hydrate <-> Water + Kievitone in the cytosol. Kievitone-hydrate hydro-lyase, encoded by A31C_RS12870.
- 4-Methylumbelliferyl acetate + Water <-> Acetate + proton + Hymecromone in the cytosol. 4-Methylumbelliferyl-acetate acylhydrolase, encoded by WP_000801694.1 or A31C_RS17420.
- anthranilate + Malonyl-CoA <-> Coenzyme A + N-Malonylanthranilate in the cytosol. Malonyl-CoA:anthranilate N-malonyltransferase, encoded by WP_001186656.1 or A31C_RS19100.
- Nicotinamide adenine dinucleotide + (R)-Mandelate <-> Benzoylformate + proton + Nicotinamide adenine dinucleotide - reduced in the cytosol. (R)-mandelate:NAD+ 2-oxidoreductase, encoded by WP_000799946.1 or WP_001289182.1 or A31C_RS02275.
- O2 + Quercetin <-> 2-Protocatechoylphloroglucinolcarboxylate + carbon monoxide in the cytosol. quercetin:oxygen 2,3-oxidoreductase (decyclizing), encoded by WP_000639821.1.
- Water + Nicotinamide adenine dinucleotide + (R)-(+)-Citronellal <-> Citronellate + 2 proton + Nicotinamide adenine dinucleotide - reduced in the cytosol. (R)-(+)-Citronellal:NAD+ Oxidoreductase, encoded by A31C_RS02275 or WP_001289182.1 or WP_000799946.1.
- Water + Nicotinamide adenine dinucleotide + (S)-3,7-Dimethyloct-6-enal <-> Citronellate + 2 proton + Nicotinamide adenine dinucleotide - reduced in the cytosol. (S)-(-)-Citronellal:NAD+ Oxidoreductase, encoded by A31C_RS02275 or WP_001289182.1 or WP_000799946.1.
- Nicotinamide adenine dinucleotide phosphate + Thiomorpholine 3-carboxylate <-> 3,4-Dehydrothiomorpholine-3-carboxylate + proton + Nicotinamide adenine dinucleotide phosphate - reduced in the cytosol. thiomorpholine-3-carboxylate:NADP+ 5,6-oxidoreductase, encoded by WP_001028095.1 or A31C_RS14710.
- Nicotinamide adenine dinucleotide + Thiomorpholine 3-carboxylate <-> 3,4-Dehydrothiomorpholine-3-carboxylate + proton + Nicotinamide adenine dinucleotide - reduced in the cytosol. thiomorpholine-3-carboxylate:NAD+ 5,6-oxidoreductase, encoded by WP_001028095.1 or A31C_RS14710.
- Violaxanthin <-> Neoxanthin in the cytosol. violaxanthin-neoxanthin isomerase (epoxide-opening), encoded by A31C_RS15920 or A31C_RS19920.
- 9-cis-Neoxanthin <-> 9-cis-Violaxanthin in the cytosol. violaxanthin-neoxanthin isomerase (epoxide-opening), encoded by A31C_RS15920 or A31C_RS19920.

Genes: WP_000816232.1, A31C_RS05330, A31C_RS08125, A31C_RS00555, A31C_RS12870, WP_000801694.1, A31C_RS17420, WP_001186656.1, A31C_RS19100, WP_000805471.1, A31C_RS19245, WP_000799946.1, WP_001289182.1, A31C_RS02275, WP_000639821.1, WP_000098886.1, A31C_RS11100, WP_001028095.1, A31C_RS14710, A31C_RS15920, A31C_RS19920